Cardiolipin Biosynthesis CL(13:0/13:0/a-21:0/24:0) (SMP0225313)

Organism: Homo sapiens
Category: Metabolite Pathway / Metabolic

Description:
Cardiolipin (CL) is an important component of the inner mitochondrial membrane where it constitutes about 20% of the total lipid composition. It is essential for the optimal function of numerous enzymes that are involved in mitochondrial energy metabolism (Wikipedia). Cardiolipin biosynthesis occurs mainly in the mitochondria, but there also exists an alternative synthesis route for CDP-diacylglycerol that takes place in the endoplasmic reticulum. This second route may supplement this pathway. All membrane-localized enzymes are coloured dark green in the image. First, dihydroxyacetone phosphate (or glycerone phosphate) from glycolysis is used by the cytosolic enzyme glycerol-3-phosphate dehydrogenase [NAD(+)] to synthesize sn-glycerol 3-phosphate. Second, the mitochondrial outer membrane enzyme glycerol-3-phosphate acyltransferase esterifies an acyl-group to the sn-1 position of sn-glycerol 3-phosphate to form 1-acyl-sn-glycerol 3-phosphate (lysophosphatidic acid or LPA). Third, the enzyme 1-acyl-sn-glycerol-3-phosphate acyltransferase converts LPA into phosphatidic acid (PA or 1,2-diacyl-sn-glycerol 3-phosphate) by esterifying an acyl-group to the sn-2 position of the glycerol backbone. PA is then transferred to the inner mitochondrial membrane to continue cardiolipin synthesis. Fourth, magnesium-dependent phosphatidate cytidylyltransferase catalyzes the conversion of PA into CDP-diacylglycerol. Fifth, CDP-diacylglycerol--glycerol-3-phosphate 3-phosphatidyltransferase synthesizes phosphatidylglycerophosphate (PGP). Sixth, phosphatidylglycerophosphatase and protein-tyrosine phosphatase dephosphorylates PGP to form phosphatidylglycerol (PG). Last, cardiolipin synthase catalyzes the synthesis of cardiolipin by transferring a phosphatidyl group from a second CDP-diacylglycerol to PG. It requires a divalent metal cation cofactor.

References:
PMID 16678169, PMID 21173190, PMID 22409430, PMID 18238778, PMID 16460752, PMID 24549054, PMID 7772607, PMID 14702039, PMID 17974005